Model Exported from COBRA Toolbox (hongzhonglu/large_scale_yeast_proteomics_analysis): Transport (part 22 of 26)
Organism: Saccharomyces cerevisiae S288C
3822 reactions and 554 genes.
The model file names no subsystems; reactions are grouped by the subsystem or pathway that their identifiers have in BiGG, VMH, KEGG or MetaCyc, so a group may be only a fragment of its pathway.

2768. GTP/GDP translocase
   H+ [cytoplasm] + GDP [mitochondrion] + GTP [cytoplasm] + 4.42908e-05 YDL198C [cytoplasm] -> H+ [mitochondrion] + GTP [mitochondrion] + GDP [cytoplasm]
   Genes: GGC1 [YDL198C]

2769. inositol transport
   H+ [extracellular] + myo-inositol [extracellular] + 2.63106e-05 YDR497C [cytoplasm] -> H+ [cytoplasm] + myo-inositol [cytoplasm]
   Genes: ITR1 [YDR497C]

2770. myo-inositol transport, cytoplasm-ER membrane
   myo-inositol [cytoplasm] <-> myo-inositol [endoplasmic reticulum membrane]

2771. inositol transport
   H+ [extracellular] + myo-inositol [extracellular] + 0.000509406 YOL103W [cytoplasm] -> H+ [cytoplasm] + myo-inositol [cytoplasm]
   Genes: ITR2 [YOL103W]

2772. iron (II) transport
   iron(2+) [extracellular] + 6.71302e-05 YMR319C [cytoplasm] -> iron(2+) [cytoplasm]
   Genes: FET4 [YMR319C]

2773. iron (II) transport
   iron(2+) [cytoplasm] + 0.00283343 YJL133W [cytoplasm] -> iron(2+) [mitochondrion]
   Genes: MRS3 [YJL133W]

2774. ferrochelatase
   iron(2+) [mitochondrion] + protoporphyrin [mitochondrion] + 0.000568798 YOR176W [cytoplasm] -> 2 H+ [mitochondrion] + ferroheme b [mitochondrion]
   Genes: HEM15 [YOR176W]

2775. Heme O synthase
   H2O [mitochondrion] + ferroheme b [mitochondrion] + farnesyl diphosphate [mitochondrion] + 5.34276e-05 YPL172C [cytoplasm] -> diphosphate [mitochondrion] + heme o [mitochondrion]
   Genes: COX10 [YPL172C]

2776. heme O monooxygenase
   NADH [mitochondrion] + oxygen [mitochondrion] + heme o [mitochondrion] + 2.83439e-06 YER141W [cytoplasm] -> H2O [mitochondrion] + NAD [mitochondrion] + heme a [mitochondrion]
   Genes: COX15 [YER141W]

2777. heme a transport
   heme a [mitochondrion] <-> heme a [cytoplasm]

2778. heme O monooxygenase
   NADH [mitochondrion] + oxygen [mitochondrion] + heme o [mitochondrion] + 1.50737e-06 YPL252C [cytoplasm] + 1.50737e-06 YDR376W [cytoplasm] -> H2O [mitochondrion] + NAD [mitochondrion] + heme a [mitochondrion]
   Genes: ARH1 [YDR376W] and YAH1 [YPL252C]

2779. Cytochrome c apocytochrome-c-lyase
   ferroheme b [mitochondrion] + Apocytochrome c [mitochondrion] + 0.00123624 YAL039C [cytoplasm] -> Cytochrome c [mitochondrion]
   Genes: CYC3 [YAL039C]

2780. Cytochrome c apocytochrome-c-lyase
   ferroheme b [mitochondrion] + Apocytochrome c [mitochondrion] + 6.56781e-06 YKL087C [cytoplasm] -> Cytochrome c [mitochondrion]
   Genes: CYT2 [YKL087C]

2781. Fe(II):oxygen oxidoreductase; Fe2+:oxygen oxidoreductase
   4 H+ [mitochondrion] + oxygen [mitochondrion] + 4 iron(2+) [mitochondrion] + 2.32336e-05 YDL120W [cytoplasm] -> 2 H2O [mitochondrion] + 4 iron(3+) [mitochondrion]
   Genes: YFH1 [YDL120W]

2782. Fe(II):oxygen oxidoreductase; Fe2+:oxygen oxidoreductase
   2 H2O [mitochondrion] + 4 iron(3+) [mitochondrion] + 0.000168837 YDL120W [cytoplasm] -> 4 H+ [mitochondrion] + oxygen [mitochondrion] + 4 iron(2+) [mitochondrion]
   Genes: YFH1 [YDL120W]

2783. iron (II) transport
   iron(2+) [cytoplasm] + 0.000936875 YKR052C [cytoplasm] -> iron(2+) [mitochondrion]
   Genes: MRS4 [YKR052C]

2784. Fe(II):NADP+ oxidoreductase
   H+ [cytoplasm] + NADP(+) [cytoplasm] + 2 iron(2+) [cytoplasm] + 6.49353e-05 YLR047C [cytoplasm] -> NADPH [cytoplasm] + 2 iron(3+) [extracellular]
   Genes: FRE8 [YLR047C]

2785. Fe(II):NADP+ oxidoreductase
   NADPH [cytoplasm] + 2 iron(3+) [extracellular] + 0.000244814 YLR047C [cytoplasm] -> H+ [cytoplasm] + NADP(+) [cytoplasm] + 2 iron(2+) [cytoplasm]
   Genes: FRE8 [YLR047C]

2786. Fe(II):NADP+ oxidoreductase
   H+ [cytoplasm] + NADP(+) [cytoplasm] + 2 iron(2+) [cytoplasm] + 6.62834e-05 YKL220C [cytoplasm] -> NADPH [cytoplasm] + 2 iron(3+) [extracellular]
   Genes: FRE2 [YKL220C]

2787. Fe(II):NADP+ oxidoreductase
   NADPH [cytoplasm] + 2 iron(3+) [extracellular] + 2.39814e-05 YKL220C [cytoplasm] -> H+ [cytoplasm] + NADP(+) [cytoplasm] + 2 iron(2+) [cytoplasm]
   Genes: FRE2 [YKL220C]

2788. Fe(II):NADP+ oxidoreductase
   H+ [cytoplasm] + NADP(+) [cytoplasm] + 2 iron(2+) [cytoplasm] + 4.32803e-06 YLR214W [cytoplasm] -> NADPH [cytoplasm] + 2 iron(3+) [extracellular]
   Genes: FRE1 [YLR214W]

2789. Fe(II):NADP+ oxidoreductase
   NADPH [cytoplasm] + 2 iron(3+) [extracellular] + 5.9546e-06 YLR214W [cytoplasm] -> H+ [cytoplasm] + NADP(+) [cytoplasm] + 2 iron(2+) [cytoplasm]
   Genes: FRE1 [YLR214W]

2790. Fe(II):NADP+ oxidoreductase
   H+ [cytoplasm] + NADP(+) [cytoplasm] + 2 iron(2+) [cytoplasm] + 0.00244382 YNR060W [cytoplasm] -> NADPH [cytoplasm] + 2 iron(3+) [extracellular]
   Genes: FRE4 [YNR060W]

2791. Fe(II):NADP+ oxidoreductase
   NADPH [cytoplasm] + 2 iron(3+) [extracellular] + 0.00257778 YNR060W [cytoplasm] -> H+ [cytoplasm] + NADP(+) [cytoplasm] + 2 iron(2+) [cytoplasm]
   Genes: FRE4 [YNR060W]

2792. Fe(II):NADP+ oxidoreductase
   H+ [cytoplasm] + NADP(+) [cytoplasm] + 2 iron(2+) [cytoplasm] + 1.28253e-05 YOL152W [cytoplasm] -> NADPH [cytoplasm] + 2 iron(3+) [extracellular]
   Genes: FRE7 [YOL152W]

2793. Fe(II):NADP+ oxidoreductase
   NADPH [cytoplasm] + 2 iron(3+) [extracellular] + 1.72758e-05 YOL152W [cytoplasm] -> H+ [cytoplasm] + NADP(+) [cytoplasm] + 2 iron(2+) [cytoplasm]
   Genes: FRE7 [YOL152W]

2794. Fe(II):NADP+ oxidoreductase
   H+ [cytoplasm] + NADP(+) [cytoplasm] + 2 iron(2+) [cytoplasm] + 0.000375428 YOR381W [cytoplasm] -> NADPH [cytoplasm] + 2 iron(3+) [extracellular]
   Genes: FRE3 [YOR381W]

2795. Fe(II):NADP+ oxidoreductase
   NADPH [cytoplasm] + 2 iron(3+) [extracellular] + 2.54756e-05 YOR381W [cytoplasm] -> H+ [cytoplasm] + NADP(+) [cytoplasm] + 2 iron(2+) [cytoplasm]
   Genes: FRE3 [YOR381W]

2796. Fe(II):NADP+ oxidoreductase
   H+ [cytoplasm] + NADP(+) [cytoplasm] + 2 iron(2+) [cytoplasm] + 0.000289506 YOR384W [cytoplasm] -> NADPH [cytoplasm] + 2 iron(3+) [extracellular]
   Genes: FRE5 [YOR384W]

2797. Fe(II):NADP+ oxidoreductase
   NADPH [cytoplasm] + 2 iron(3+) [extracellular] + 1.11961e-05 YOR384W [cytoplasm] -> H+ [cytoplasm] + NADP(+) [cytoplasm] + 2 iron(2+) [cytoplasm]
   Genes: FRE5 [YOR384W]

2798. Fe(II):NADP+ oxidoreductase
   H+ [cytoplasm] + NADP(+) [cytoplasm] + 2 iron(2+) [cytoplasm] + 3.63752e-05 YLL051C [cytoplasm] -> NADPH [cytoplasm] + 2 iron(3+) [vacuole]
   Genes: FRE6 [YLL051C]

2799. Fe(II):NADP+ oxidoreductase
   NADPH [cytoplasm] + 2 iron(3+) [vacuole] + 5.76906e-05 YLL051C [cytoplasm] -> H+ [cytoplasm] + NADP(+) [cytoplasm] + 2 iron(2+) [cytoplasm]
   Genes: FRE6 [YLL051C]

2800. iron (II) transport
   iron(2+) [extracellular] + 0.00178986 YMR058W [cytoplasm] -> iron(2+) [cytoplasm]
   Genes: FET3 [YMR058W]

2801. isoamyl acetate transport
   isoamyl acetate [cytoplasm] -> isoamyl acetate [extracellular]

2802. isobutyl acetate transport
   isobutyl acetate [cytoplasm] -> isobutyl acetate [extracellular]

2803. isopentenyl diphosphate transport
   isopentenyl diphosphate [cytoplasm] <-> isopentenyl diphosphate [mitochondrion]

2804. trans-pentaprenyltranstransferase
   isopentenyl diphosphate [mitochondrion] + pentaprenyl diphosphate [mitochondrion] + 0.00172948 YBR003W [cytoplasm] -> diphosphate [mitochondrion] + hexaprenyl diphosphate [mitochondrion]
   Genes: COQ1 [YBR003W]

2805. hydroxybenzoate octaprenyltransferase
   4-hydroxybenzoate [mitochondrion] + hexaprenyl diphosphate [mitochondrion] + 0.00140418 YNR041C [cytoplasm] -> diphosphate [mitochondrion] + 3-hexaprenyl-4-hydroxybenzoic acid [mitochondrion]
   Genes: COQ2 [YNR041C]

2806. 3-octaprenyl-4-hydroxybenzoate transport
   3-hexaprenyl-4-hydroxybenzoic acid [cytoplasm] <-> 3-hexaprenyl-4-hydroxybenzoic acid [mitochondrion]

2807. L-aspartate transport
   H+ [vacuole] + L-aspartate [vacuole] + 1.53546e-05 YER119C [cytoplasm] -> H+ [cytoplasm] + L-aspartate [cytoplasm]
   Genes: AVT6 [YER119C]

2808. L-cystine transport
   H+ [vacuole] + L-cystine [vacuole] + 1.07396e-06 YCR075C [cytoplasm] -> H+ [cytoplasm] + L-cystine [cytoplasm]
   Genes: ERS1 [YCR075C]

2809. L-glutamate transport
   H+ [vacuole] + L-glutamate [vacuole] + 5.30441e-05 YER119C [cytoplasm] -> H+ [cytoplasm] + L-glutamate [cytoplasm]
   Genes: AVT6 [YER119C]

2810. L-lactate transport
   H+ [extracellular] + (S)-lactate [extracellular] + 4.83614e-05 YKL217W [cytoplasm] -> H+ [cytoplasm] + (S)-lactate [cytoplasm]
   Genes: JEN1 [YKL217W]

2811. L-lactate transport
   (S)-lactate [cytoplasm] + 3.18516e-05 YKL217W [cytoplasm] -> (S)-lactate [mitochondrion]
   Genes: JEN1 [YKL217W]

2812. L-lactate transport
   (S)-lactate [mitochondrion] + 3.59316e-05 YKL217W [cytoplasm] -> (S)-lactate [cytoplasm]
   Genes: JEN1 [YKL217W]

2813. maltose transport
   H+ [extracellular] + maltose [extracellular] + 2.46462e-05 YBR298C [cytoplasm] -> H+ [cytoplasm] + maltose [cytoplasm]
   Genes: MAL31 [YBR298C]

2814. maltose transport
   H+ [extracellular] + maltose [extracellular] + 2.48009e-06 YDL247W [cytoplasm] -> H+ [cytoplasm] + maltose [cytoplasm]
   Genes: MPH2 [YDL247W]

2815. maltose transport
   H+ [extracellular] + maltose [extracellular] + 3.07315e-05 YGR289C [cytoplasm] -> H+ [cytoplasm] + maltose [cytoplasm]
   Genes: MAL11 [YGR289C]

2816. maltose transport
   H+ [extracellular] + maltose [extracellular] + 9.24393e-06 YJR160C [cytoplasm] -> H+ [cytoplasm] + maltose [cytoplasm]
   Genes: MPH3 [YJR160C]

2817. N,N'-diformyldityrosine transport
   N,N'-diformyldityrosine [cytoplasm] + 2.54402e-05 YBR180W [cytoplasm] -> N,N'-diformyldityrosine [extracellular]
   Genes: DTR1 [YBR180W]

2818. NAD transport
   NAD [cytoplasm] + 0.000672331 YEL006W [cytoplasm] -> NAD [mitochondrion]
   Genes: YEA6 [YEL006W]

2819. NAD transport
   NAD [cytoplasm] + 0.000135521 YIL006W [cytoplasm] -> NAD [mitochondrion]
   Genes: YIA6 [YIL006W]

2820. NAD transport
   NAD [cytoplasm] + dAMP [mitochondrion] + 7.52913e-06 YIL006W [cytoplasm] -> NAD [mitochondrion] + dAMP [cytoplasm]
   Genes: YIA6 [YIL006W]

2821. NAD transport
   NAD [cytoplasm] + AMP [mitochondrion] + 6.37599e-06 YIL006W [cytoplasm] -> NAD [mitochondrion] + AMP [cytoplasm]
   Genes: YIA6 [YIL006W]

2822. NAD transport
   NAD [cytoplasm] + dGMP [mitochondrion] + 0.000137406 YIL006W [cytoplasm] -> NAD [mitochondrion] + dGMP [cytoplasm]
   Genes: YIA6 [YIL006W]

2823. oxaloacetate transport
   H+ [cytoplasm] + oxaloacetate [cytoplasm] + 9.80297e-07 YKL120W [cytoplasm] -> H+ [mitochondrion] + oxaloacetate [mitochondrion]
   Genes: OAC1 [YKL120W]

2824. pentaprenyl diphosphate transport
   pentaprenyl diphosphate [cytoplasm] <-> pentaprenyl diphosphate [mitochondrion]

2825. phenethyl acetate transport
   phenethyl acetate [cytoplasm] -> phenethyl acetate [extracellular]

2826. phosphate transport
   phosphate [extracellular] + H+ [extracellular] + 1.52796e-06 YBR296C [cytoplasm] -> H+ [cytoplasm] + phosphate [cytoplasm]
   Genes: PHO89 [YBR296C]

2827. phosphate transport
   H+ [cytoplasm] + phosphate [cytoplasm] + 2.57527e-05 YBR296C [cytoplasm] -> phosphate [extracellular] + H+ [extracellular]
   Genes: PHO89 [YBR296C]

2828. phosphate transport
   phosphate [extracellular] + H+ [extracellular] + 6.65931e-06 YCR037C [cytoplasm] -> H+ [cytoplasm] + phosphate [cytoplasm]
   Genes: PHO87 [YCR037C]

2829. phosphate transport
   H+ [cytoplasm] + phosphate [cytoplasm] + 8.52952e-05 YCR037C [cytoplasm] -> phosphate [extracellular] + H+ [extracellular]
   Genes: PHO87 [YCR037C]

2830. phosphate transport
   phosphate [extracellular] + H+ [extracellular] + 0.00606085 YJL198W [cytoplasm] -> H+ [cytoplasm] + phosphate [cytoplasm]
   Genes: PHO90 [YJL198W]

2831. phosphate transport
   H+ [cytoplasm] + phosphate [cytoplasm] + 0.00470307 YJL198W [cytoplasm] -> phosphate [extracellular] + H+ [extracellular]
   Genes: PHO90 [YJL198W]

2832. phosphate transport
   phosphate [extracellular] + H+ [extracellular] + 0.000271367 YML123C [cytoplasm] -> H+ [cytoplasm] + phosphate [cytoplasm]
   Genes: PHO84 [YML123C]

2833. phosphate transport
   H+ [cytoplasm] + phosphate [cytoplasm] + 5.74153e-05 YML123C [cytoplasm] -> phosphate [extracellular] + H+ [extracellular]
   Genes: PHO84 [YML123C]

2834. phosphate transport
   phosphate [extracellular] + H+ [extracellular] + 0.000532955 YNR013C [cytoplasm] -> H+ [cytoplasm] + phosphate [cytoplasm]
   Genes: PHO91 [YNR013C]

2835. phosphate transport
   H+ [cytoplasm] + phosphate [cytoplasm] + 0.00231288 YNR013C [cytoplasm] -> phosphate [extracellular] + H+ [extracellular]
   Genes: PHO91 [YNR013C]

2836. phosphate transport
   H+ [cytoplasm] + phosphate [cytoplasm] + 2.23679e-05 YER053C [cytoplasm] -> H+ [mitochondrion] + phosphate [mitochondrion]
   Genes: PIC2 [YER053C]

2837. phosphate transport
   H+ [cytoplasm] + phosphate [cytoplasm] + 3.69737e-05 YJR077C [cytoplasm] -> H+ [mitochondrion] + phosphate [mitochondrion]
   Genes: MIR1 [YJR077C]

2838. S-adenosyl-L-methionine transport
   H+ [extracellular] + S-adenosyl-L-methionine [extracellular] + 5.27374e-05 YPL274W [cytoplasm] -> H+ [cytoplasm] + S-adenosyl-L-methionine [cytoplasm]
   Genes: SAM3 [YPL274W]

2839. S-methylmethionine permease
   H+ [extracellular] + S-methyl-L-methionine [extracellular] + 0.000502297 YLL061W [cytoplasm] -> H+ [cytoplasm] + S-methyl-L-methionine [cytoplasm]
   Genes: MMP1 [YLL061W]

2840. sodium proton antiporter
   H+ [extracellular] + sodium [cytoplasm] + 0.000105298 YDR456W [cytoplasm] -> H+ [cytoplasm] + sodium [extracellular]
   Genes: NHX1 [YDR456W]

2841. sodium proton antiporter
   H+ [cytoplasm] + sodium [extracellular] + 0.000153202 YDR456W [cytoplasm] -> H+ [extracellular] + sodium [cytoplasm]
   Genes: NHX1 [YDR456W]

2842. sodium proton antiporter
   H+ [extracellular] + sodium [cytoplasm] + 0.000524295 YLR138W [cytoplasm] -> H+ [cytoplasm] + sodium [extracellular]
   Genes: NHA1 [YLR138W]

2843. sodium proton antiporter
   H+ [cytoplasm] + sodium [extracellular] + 2.12635e-05 YLR138W [cytoplasm] -> H+ [extracellular] + sodium [cytoplasm]
   Genes: NHA1 [YLR138W]

2844. sulfate uniport
   sulphate [extracellular] + 0.000379448 YBR294W [cytoplasm] -> sulphate [cytoplasm]
   Genes: SUL1 [YBR294W]

2845. Putative sulfate transporter YPR003C
   sulphate [cytoplasm] + 2.44844e-05 YPR003C [cytoplasm] -> sulphate [endoplasmic reticulum]
   Genes: YPR003C

2846. Putative sulfate transporter YPR003C
   sulphate [endoplasmic reticulum] + 0.000119829 YPR003C [cytoplasm] -> sulphate [cytoplasm]
   Genes: YPR003C

2847. sulfate uniport
   sulphate [extracellular] + 6.72006e-05 YLR092W [cytoplasm] -> sulphate [cytoplasm]
   Genes: SUL2 [YLR092W]

2848. sulfite transport
   sulphite [cytoplasm] + 1.89552e-05 YPL092W [cytoplasm] -> sulphite [extracellular]
   Genes: SSU1 [YPL092W]

2849. taurine transport
   taurine [cytoplasm] <-> taurine [extracellular]

2850. thiamine diphosphate transport
   TDP [cytoplasm] + 6.02871e-05 YGR096W [cytoplasm] -> TDP [mitochondrion]
   Genes: TPC1 [YGR096W]

2851. UDPgalactose transport
   UDP-D-galactose [cytoplasm] + 2.69572e-06 YPL244C [cytoplasm] -> UDP-D-galactose [Golgi]
   Genes: HUT1 [YPL244C]

2852. uracil transport
   H+ [extracellular] + uracil [extracellular] + 1.52267e-05 YBR021W [cytoplasm] -> H+ [cytoplasm] + uracil [cytoplasm]
   Genes: FUR4 [YBR021W]

2853. uridine transport
   H+ [extracellular] + uridine [extracellular] + 2.18985e-06 YBL042C [cytoplasm] -> H+ [cytoplasm] + uridine [cytoplasm]
   Genes: FUI1 [YBL042C]

2854. UTP/UMP antiport
   2 H+ [cytoplasm] + UTP [cytoplasm] + UMP [mitochondrion] + 3.56617e-05 YBR192W [cytoplasm] -> 2 H+ [mitochondrion] + UMP [cytoplasm] + UTP [mitochondrion]
   Genes: RIM2 [YBR192W]

2855. UMP transport
   UMP [cytoplasm] <-> UMP [nucleus]

2856. UMP kinase
   ATP [nucleus] + UMP [nucleus] + 0.000897342 YKL024C [cytoplasm] -> ADP [nucleus] + UDP [nucleus]
   Genes: URA6 [YKL024C]

2857. UMP transport
   UMP [extracellular] <-> UMP [cytoplasm]

2858. water diffusion
   H2O [extracellular] -> H2O [cytoplasm]
   Genes: AQY2 [YLL052C]

2859. water diffusion
   H2O [cytoplasm] -> H2O [extracellular]
   Genes: AQY2 [YLL052C]

2860. water diffusion
   H2O [extracellular] -> H2O [cytoplasm]
   Genes: AQY1 [YPR192W]

2861. water diffusion
   H2O [cytoplasm] -> H2O [extracellular]
   Genes: AQY1 [YPR192W]

2862. 2-methyl-1-butanol transport
   2-methylbutanol [cytoplasm] <-> 2-methylbutanol [extracellular]

2863. 2-methyl-1-butanol transport
   2-methylbutanol [cytoplasm] <-> 2-methylbutanol [mitochondrion]

2864. 2-methylbutanal transport
   2-methylbutanal [cytoplasm] <-> 2-methylbutanal [extracellular]

2865. 2-methylbutanal transport
   2-methylbutanal [cytoplasm] <-> 2-methylbutanal [mitochondrion]

2866. aldehyde dehydrogenase (2-methylbutanol, NAD)
   H+ [mitochondrion] + NADH [mitochondrion] + 2-methylbutanal [mitochondrion] + 5.87668e-05 YGL256W [cytoplasm] -> NAD [mitochondrion] + 2-methylbutanol [mitochondrion]
   Genes: ADH4 [YGL256W]

2867. aldehyde dehydrogenase (2-methylbutanol, NAD)
   H+ [mitochondrion] + NADH [mitochondrion] + 2-methylbutanal [mitochondrion] + 4.82092e-05 YMR083W [cytoplasm] -> NAD [mitochondrion] + 2-methylbutanol [mitochondrion]
   Genes: ADH3 [YMR083W]

2868. 2-methylpropanal transport
   isobutyraldehyde [cytoplasm] <-> isobutyraldehyde [extracellular]

2869. 2-methylpropanal transport
   isobutyraldehyde [cytoplasm] <-> isobutyraldehyde [mitochondrion]

2870. aldehyde dehydrogenase (isobutyl alcohol, NAD)
   H+ [mitochondrion] + NADH [mitochondrion] + isobutyraldehyde [mitochondrion] + 7.71083e-05 YGL256W [cytoplasm] -> NAD [mitochondrion] + isobutanol [mitochondrion]
   Genes: ADH4 [YGL256W]

2871. isobutyl alcohol transport
   isobutanol [cytoplasm] <-> isobutanol [mitochondrion]

2872. aldehyde dehydrogenase (isobutyl alcohol, NAD)
   H+ [mitochondrion] + NADH [mitochondrion] + isobutyraldehyde [mitochondrion] + 4.67169e-06 YMR083W [cytoplasm] -> NAD [mitochondrion] + isobutanol [mitochondrion]
   Genes: ADH3 [YMR083W]

2873. 2-oxobutanoate transporter
   2-oxobutanoate [cytoplasm] <-> 2-oxobutanoate [mitochondrion]

2874. 2-phenylethanol transport
   2-phenylethanol [extracellular] <-> 2-phenylethanol [cytoplasm]

2875. 2-phenylethanol transport
   2-phenylethanol [mitochondrion] <-> 2-phenylethanol [cytoplasm]

2876. 3-carboxy-4-methyl-2-oxopentanoate transport
   (2S)-2-isopropyl-3-oxosuccinate [cytoplasm] <-> (2S)-2-isopropyl-3-oxosuccinate [mitochondrion]

2877. 2-oxo-4-methyl-3-carboxypentanoate decarboxylation
   H+ [mitochondrion] + (2S)-2-isopropyl-3-oxosuccinate [mitochondrion] + 0.00030215 YHR208W [cytoplasm] -> CO2 [mitochondrion] + 4-methyl-2-oxopentanoate [mitochondrion]
   Genes: BAT1 [YHR208W]

2878. 3-methyl-oxopentanoate trasport
   (S)-3-methyl-2-oxopentanoate [extracellular] <-> (S)-3-methyl-2-oxopentanoate [cytoplasm]

2879. 3-methylbutanal transport
   3-methylbutanal [cytoplasm] <-> 3-methylbutanal [extracellular]

2880. 3-methylbutanal transport
   3-methylbutanal [cytoplasm] <-> 3-methylbutanal [mitochondrion]

2881. aldehyde dehydrogenase (isoamyl alcohol, NAD)
   H+ [mitochondrion] + NADH [mitochondrion] + 3-methylbutanal [mitochondrion] + 1.22341e-05 YGL256W [cytoplasm] -> NAD [mitochondrion] + isoamylol [mitochondrion]
   Genes: ADH4 [YGL256W]

2882. isoamyl alcohol transport
   isoamylol [cytoplasm] <-> isoamylol [mitochondrion]

2883. aldehyde dehydrogenase (isoamyl alcohol, NAD)
   H+ [mitochondrion] + NADH [mitochondrion] + 3-methylbutanal [mitochondrion] + 1.9522e-05 YMR083W [cytoplasm] -> NAD [mitochondrion] + isoamylol [mitochondrion]
   Genes: ADH3 [YMR083W]

2884. 4-aminobenzoate transport
   4-aminobenzoate [cytoplasm] <-> 4-aminobenzoate [extracellular]

2885. 4-aminobenzoate transport
   4-aminobenzoate [cytoplasm] <-> 4-aminobenzoate [mitochondrion]

2886. dihydropteroate synthase
   2-amino-6-(hydroxymethyl)-7,8-dihydropteridin-4-ol [mitochondrion] + 4-aminobenzoate [mitochondrion] + 0.00106342 YNL256W [cytoplasm] -> H2O [mitochondrion] + 7,8-dihydropteroate [mitochondrion]
   Genes: FOL1 [YNL256W]

2887. dihydropteroate transport
   7,8-dihydropteroate [cytoplasm] <-> 7,8-dihydropteroate [mitochondrion]

2888. dihydropteroate synthase
   (2-amino-4-hydroxy-7,8-dihydropteridin-6-yl)methyl trihydrogen diphosphate [mitochondrion] + 4-aminobenzoate [mitochondrion] + 0.00114635 YNL256W [cytoplasm] -> diphosphate [mitochondrion] + 7,8-dihydropteroate [mitochondrion]
   Genes: FOL1 [YNL256W]

2889. 4-hydroxybenzoate transport
   4-hydroxybenzoate [cytoplasm] <-> 4-hydroxybenzoate [mitochondrion]

2890. 7,8-diaminononanoate transport
   7,8-diaminononanoate [extracellular] <-> 7,8-diaminononanoate [cytoplasm]

2891. acetaldehyde transport
   acetaldehyde [mitochondrion] <-> acetaldehyde [cytoplasm]

2892. acetaldehyde transport
   acetaldehyde [extracellular] <-> acetaldehyde [cytoplasm]

2893. ADP transport
   ADP [cytoplasm] <-> ADP [nucleus]

2894. ADP transport
   ADP [cytoplasm] <-> ADP [endoplasmic reticulum]

2895. AMP transport
   AMP [nucleus] <-> AMP [cytoplasm]

2896. ATP diffusion
   ATP [cytoplasm] <-> ATP [nucleus]

2897. ATP transport
   ATP [cytoplasm] <-> ATP [endoplasmic reticulum]

2898. bicarbonate transport
   bicarbonate [cytoplasm] <-> bicarbonate [nucleus]

2899. CDP transport
   CDP [cytoplasm] <-> CDP [nucleus]

2900. ribonucleotide reductase
   H+ [nucleus] + TRX1 [nucleus] + CDP [nucleus] + 9.03143e-07 YER070W [cytoplasm] -> H2O [nucleus] + TRX1 disulphide [nucleus] + dCDP [nucleus]
   Genes: RNR1 [YER070W]

2901. dCDP transport
   dCDP [cytoplasm] <-> dCDP [nucleus]

2902. ribonucleotide reductase
   H+ [nucleus] + TRX1 [nucleus] + CDP [nucleus] + 3.58184e-05 YGR180C [cytoplasm] -> H2O [nucleus] + TRX1 disulphide [nucleus] + dCDP [nucleus]
   Genes: RNR4 [YGR180C]

2903. ribonucleotide reductase
   H+ [nucleus] + TRX1 [nucleus] + CDP [nucleus] + 1.40406e-05 YIL066C [cytoplasm] -> H2O [nucleus] + TRX1 disulphide [nucleus] + dCDP [nucleus]
   Genes: RNR3 [YIL066C]

2904. ribonucleotide reductase
   H+ [nucleus] + TRX1 [nucleus] + CDP [nucleus] + 2.99399e-05 YJL026W [cytoplasm] -> H2O [nucleus] + TRX1 disulphide [nucleus] + dCDP [nucleus]
   Genes: RNR2 [YJL026W]

2905. CO2 transport
   CO2 [cytoplasm] <-> CO2 [endoplasmic reticulum]

2906. CO2 transport
   CO2 [nucleus] <-> CO2 [cytoplasm]

2907. CO2 transport
   CO2 [cytoplasm] <-> CO2 [peroxisome]

2908. CO2 transport
   CO2 [cytoplasm] <-> CO2 [mitochondrion]

2909. CO2 transport
   CO2 [cytoplasm] <-> CO2 [extracellular]

2910. coenzyme A transport
   CoA [cytoplasm] <-> CoA [endoplasmic reticulum]

2911. coenzyme A transport
   CoA [cytoplasm] <-> CoA [nucleus]

2912. coenzyme A transport
   CoA [peroxisome] <-> CoA [cytoplasm]

2913. D-erythrose 4-phosphate transport
   D-erythrose 4-phosphate [cytoplasm] <-> D-erythrose 4-phosphate [mitochondrion]

2914. D-glucosamine 6-phosphate uniport
   alpha-D-glucosamine 6-phosphate [extracellular] <-> alpha-D-glucosamine 6-phosphate [cytoplasm]

2915. deamino-NAD+ diffusion
   deamido-NAD(+) [cytoplasm] <-> deamido-NAD(+) [nucleus]

2916. deoxyadenosine transport
   2'-deoxyadenosine [extracellular] -> 2'-deoxyadenosine [cytoplasm]

2917. deoxycytidine transport
   deoxycytidine [extracellular] -> deoxycytidine [cytoplasm]

2918. deoxyguanosine transport
   2'-deoxyguanosine [extracellular] -> 2'-deoxyguanosine [cytoplasm]

2919. deoxyinosine transport
   2'-deoxyinosine [extracellular] -> 2'-deoxyinosine [cytoplasm]

2920. deoxyuridine transport
   2'-deoxyuridine [extracellular] + 8.80975e-05 YBL042C [cytoplasm] -> 2'-deoxyuridine [cytoplasm]
   Genes: FUI1 [YBL042C]

2921. dhnpt transport
   7,8-dihydroneopterin [cytoplasm] <-> 7,8-dihydroneopterin [mitochondrion]

2922. dihydroneopterin aldolase
   7,8-dihydroneopterin [mitochondrion] + 0.0011832 YNL256W [cytoplasm] -> 2-amino-6-(hydroxymethyl)-7,8-dihydropteridin-4-ol [mitochondrion] + glycolaldehyde [mitochondrion]
   Genes: FOL1 [YNL256W]

2923. 2-amino-4-hydroxy-6-hydroxymethyldihydropteridine diphosphokinase
   2-amino-6-(hydroxymethyl)-7,8-dihydropteridin-4-ol [mitochondrion] + ATP [mitochondrion] + 0.000649127 YNL256W [cytoplasm] -> H+ [mitochondrion] + (2-amino-4-hydroxy-7,8-dihydropteridin-6-yl)methyl trihydrogen diphosphate [mitochondrion] + AMP [mitochondrion]
   Genes: FOL1 [YNL256W]

2924. glycoaldehyde transport
   glycolaldehyde [cytoplasm] <-> glycolaldehyde [mitochondrion]

2925. dihydrofolate transport
   dihydrofolic acid [cytoplasm] <-> dihydrofolic acid [mitochondrion]

2926. dihydrofolate reductase
   H+ [mitochondrion] + NADPH [mitochondrion] + dihydrofolic acid [mitochondrion] + 9.96255e-06 YOR236W [cytoplasm] -> THF [mitochondrion] + NADP(+) [mitochondrion]
   Genes: DFR1 [YOR236W]

2927. diphosphate transport
   diphosphate [cytoplasm] <-> diphosphate [peroxisome]

2928. dTTP uniport
   dTTP [extracellular] <-> dTTP [cytoplasm]

2929. dUDP diffusion
   dUDP [cytoplasm] <-> dUDP [nucleus]

2930. dUMP transport
   dUMP [cytoplasm] <-> dUMP [nucleus]

2931. uridylate kinase (dUMP)
   ATP [nucleus] + dUMP [nucleus] + 0.000391996 YKL024C [cytoplasm] -> ADP [nucleus] + dUDP [nucleus]
   Genes: URA6 [YKL024C]

2932. ethanol transport
   ethanol [cytoplasm] <-> ethanol [extracellular]

2933. farnesyl diphosphate transport
   farnesyl diphosphate [cytoplasm] <-> farnesyl diphosphate [mitochondrion]

2934. GDP transport
   GDP [Golgi] <-> GDP [cytoplasm]

2935. GDP transport
   GDP [cytoplasm] <-> GDP [nucleus]

2936. glycerol-3-phosphate shuttle
   glycerol 3-phosphate [cytoplasm] <-> glycerol 3-phosphate [mitochondrion]

2937. glycerol-3-phosphate dehydrogenase (fad)
   H+ [mitochondrion] + FAD [mitochondrion] + glycerol 3-phosphate [mitochondrion] + 1.96292e-05 YIL155C [cytoplasm] -> FADH2 [mitochondrion] + dihydroxyacetone phosphate [mitochondrion]
   Genes: GUT2 [YIL155C]

2938. glycerol-3-phosphate dehydrogenase (NAD)
   H+ [mitochondrion] + NADH [mitochondrion] + dihydroxyacetone phosphate [mitochondrion] + 1.07458e-05 YOL059W [cytoplasm] -> NAD [mitochondrion] + glycerol 3-phosphate [mitochondrion]
   Genes: GPD2 [YOL059W]

2939. dihydroxyacetone phosphate transport
   dihydroxyacetone phosphate [mitochondrion] <-> dihydroxyacetone phosphate [cytoplasm]

2940. dihydroxyacetone phosphate transport, cytoplasm-ER membrane
   dihydroxyacetone phosphate [cytoplasm] <-> dihydroxyacetone phosphate [endoplasmic reticulum membrane]

2941. dihydroxyacetone phosphate transport, cytoplasm-lipid particle
   dihydroxyacetone phosphate [cytoplasm] <-> dihydroxyacetone phosphate [lipid particle]

2942. glycoaldehyde transport
   glycolaldehyde [extracellular] <-> glycolaldehyde [cytoplasm]

2943. guanosine transport
   guanosine [extracellular] -> guanosine [cytoplasm]

2944. guanosine transport
   guanosine [cytoplasm] -> guanosine [mitochondrion]

2945. guanosine phosphorylase
   phosphate [mitochondrion] + guanosine [mitochondrion] + 9.36128e-05 YLR209C [cytoplasm] -> alpha-D-ribose 1-phosphate(2-) [mitochondrion] + guanine [mitochondrion]
   Genes: PNP1 [YLR209C]

2946. guanosine phosphorylase
   alpha-D-ribose 1-phosphate(2-) [mitochondrion] + guanine [mitochondrion] + 4.59563e-05 YLR209C [cytoplasm] -> phosphate [mitochondrion] + guanosine [mitochondrion]
   Genes: PNP1 [YLR209C]

2947. guanine transport
   guanine [cytoplasm] <-> guanine [mitochondrion]

2948. H+ diffusion
   H+ [extracellular] -> H+ [cytoplasm]

2949. H+ diffusion
   H+ [cytoplasm] <-> H+ [endoplasmic reticulum]

2950. H+ diffusion
   H+ [cytoplasm] <-> H+ [Golgi]

2951. H+ diffusion
   H+ [cytoplasm] <-> H+ [lipid particle]

2952. H+ diffusion
   H+ [cytoplasm] <-> H+ [nucleus]

2953. H+ diffusion
   H+ [cytoplasm] <-> H+ [peroxisome]

2954. H+ diffusion
   H+ [cytoplasm] <-> H+ [vacuole]

2955. hydrogen peroxide transport
   hydrogen peroxide [cytoplasm] <-> hydrogen peroxide [nucleus]

2956. hypoxanthine transport
   hypoxanthine [extracellular] <-> hypoxanthine [cytoplasm]

2957. indole-3-acetaldehyde transport
   indol-3-ylacetaldehyde [cytoplasm] <-> indol-3-ylacetaldehyde [mitochondrion]

2958. aldehyde dehydrogenase (indole-3-acetaldehyde, NAD)
   H2O [mitochondrion] + NAD [mitochondrion] + indol-3-ylacetaldehyde [mitochondrion] + 0.000250075 YOR374W [cytoplasm] -> 2 H+ [mitochondrion] + NADH [mitochondrion] + indole-3-acetate [mitochondrion]
   Genes: ALD4 [YOR374W]

2959. aldehyde dehydrogenase (tryptophol, NAD)
   H+ [mitochondrion] + NADH [mitochondrion] + indol-3-ylacetaldehyde [mitochondrion] + 1.54172e-05 YGL256W [cytoplasm] -> NAD [mitochondrion] + tryptophol [mitochondrion]
   Genes: ADH4 [YGL256W]

2960. tryptophol transport
   tryptophol [cytoplasm] <-> tryptophol [mitochondrion]

2961. aldehyde dehydrogenase (tryptophol, NAD)
   H+ [mitochondrion] + NADH [mitochondrion] + indol-3-ylacetaldehyde [mitochondrion] + 4.24963e-06 YMR083W [cytoplasm] -> NAD [mitochondrion] + tryptophol [mitochondrion]
   Genes: ADH3 [YMR083W]

2962. indole-3-acetaldehyde transport
   indol-3-ylacetaldehyde [cytoplasm] <-> indol-3-ylacetaldehyde [extracellular]

2963. inosine transport
   inosine [extracellular] -> inosine [cytoplasm]

2964. isoamyl alcohol transport
   isoamylol [cytoplasm] <-> isoamylol [extracellular]

2965. isobutyl alcohol transport
   isobutanol [cytoplasm] <-> isobutanol [extracellular]

2966. L-arabinitol transport
   L-arabinitol [extracellular] <-> L-arabinitol [cytoplasm]

2967. L-erythro-4-hydroxyglutamate transport
   erythro-4-hydroxy-L-glutamic acid [cytoplasm] <-> erythro-4-hydroxy-L-glutamic acid [mitochondrion]

2968. L-1-pyrroline-3-hydroxy-5-carboxylate dehydrogenase
   H+ [mitochondrion] + NADH [mitochondrion] + erythro-4-hydroxy-L-glutamic acid [mitochondrion] + 0.000297031 YHR037W [cytoplasm] -> 2 H2O [mitochondrion] + NAD [mitochondrion] + 1-pyrroline-3-hydroxy-5-carboxylic acid [mitochondrion]
   Genes: PUT2 [YHR037W]

2969. L-1-pyrroline-3-hydroxy-5-carboxylate dehydrogenase
   2 H2O [mitochondrion] + NAD [mitochondrion] + 1-pyrroline-3-hydroxy-5-carboxylic acid [mitochondrion] + 0.000144986 YHR037W [cytoplasm] -> H+ [mitochondrion] + NADH [mitochondrion] + erythro-4-hydroxy-L-glutamic acid [mitochondrion]
   Genes: PUT2 [YHR037W]

2970. L-4-hydroxyglutamate semialdehyde dehydrogenase
   2 H+ [mitochondrion] + NADH [mitochondrion] + erythro-4-hydroxy-L-glutamic acid [mitochondrion] + 0.000267366 YHR037W [cytoplasm] -> H2O [mitochondrion] + NAD [mitochondrion] + L-4-hydroxyglutamic semialdehyde [mitochondrion]
   Genes: PUT2 [YHR037W]

2971. L-4-hydroxyglutamate semialdehyde dehydrogenase
   H2O [mitochondrion] + NAD [mitochondrion] + L-4-hydroxyglutamic semialdehyde [mitochondrion] + 0.000177588 YHR037W [cytoplasm] -> 2 H+ [mitochondrion] + NADH [mitochondrion] + erythro-4-hydroxy-L-glutamic acid [mitochondrion]
   Genes: PUT2 [YHR037W]

2972. L-erythro-4-hydroxyglutamate transport
   erythro-4-hydroxy-L-glutamic acid [cytoplasm] <-> erythro-4-hydroxy-L-glutamic acid [peroxisome]

2973. L-homoserine transport
   L-homoserine [extracellular] <-> L-homoserine [cytoplasm]

2974. NADPH transport
   NADPH [cytoplasm] <-> NADPH [endoplasmic reticulum]

2975. NH3 transport
   ammonium [cytoplasm] <-> ammonium [mitochondrion]

2976. NMN transport
   NMN [extracellular] -> NMN [cytoplasm]

2977. NMN transport
   NMN [cytoplasm] <-> NMN [nucleus]

2978. nicotinamide-nucleotide adenylyltransferase
   ATP [nucleus] + H+ [nucleus] + NMN [nucleus] + 7.87184e-06 YGR010W [cytoplasm] -> diphosphate [nucleus] + NAD [nucleus]
   Genes: NMA2 [YGR010W]

2979. nicotinamide-nucleotide adenylyltransferase
   ATP [nucleus] + H+ [nucleus] + NMN [nucleus] + 2.79251e-05 YLR328W [cytoplasm] -> diphosphate [nucleus] + NAD [nucleus]
   Genes: NMA1 [YLR328W]

2980. O2 transport
   oxygen [cytoplasm] <-> oxygen [endoplasmic reticulum]

2981. O2 transport
   oxygen [cytoplasm] <-> oxygen [mitochondrion]

2982. O2 transport
   oxygen [extracellular] <-> oxygen [cytoplasm]

2983. O2 transport
   oxygen [cytoplasm] <-> oxygen [peroxisome]

2984. oxaloacetate transport
   oxaloacetate [cytoplasm] <-> oxaloacetate [extracellular]

2985. oxidized glutathione uniport
   glutathione disulfide [extracellular] + 4.07286e-06 YJL212C [cytoplasm] -> glutathione disulfide [cytoplasm]
   Genes: OPT1 [YJL212C]

2986. oxidized thioredoxin transport
   TRX1 disulphide [cytoplasm] <-> TRX1 disulphide [peroxisome]

2987. palmitoyl-CoA transport
   palmitoyl-CoA [cytoplasm] <-> palmitoyl-CoA [endoplasmic reticulum]

2988. acylation of GPI inositol at 2 position, GPI-anchor assembly, step 3
   6-(alpha-D-glucosaminyl)-1-phosphatidyl-1D-myo-inositol [endoplasmic reticulum] + palmitoyl-CoA [endoplasmic reticulum] + 7.23076e-05 YJL091C [cytoplasm] -> 6-(alpha-D-glucosaminyl)-O-acyl-1-phosphatidyl-1D-myo-inositol [endoplasmic reticulum] + CoA [endoplasmic reticulum]
   Genes: GWT1 [YJL091C]

2989. phenylacetaldehyde transport
   phenylacetaldehyde [cytoplasm] <-> phenylacetaldehyde [extracellular]

2990. phenylacetaldehyde transport
   phenylacetaldehyde [cytoplasm] <-> phenylacetaldehyde [mitochondrion]

2991. aldehyde dehydrogenase (2-phenylethanol, NAD)
   H+ [mitochondrion] + NADH [mitochondrion] + phenylacetaldehyde [mitochondrion] + 3.67886e-06 YGL256W [cytoplasm] -> NAD [mitochondrion] + 2-phenylethanol [mitochondrion]
   Genes: ADH4 [YGL256W]

2992. aldehyde dehydrogenase (2-phenylethanol, NAD)
   H+ [mitochondrion] + NADH [mitochondrion] + phenylacetaldehyde [mitochondrion] + 3.56919e-06 YMR083W [cytoplasm] -> NAD [mitochondrion] + 2-phenylethanol [mitochondrion]
   Genes: ADH3 [YMR083W]

2993. phosphate transport
   phosphate [cytoplasm] + 0.000684562 YNR013C [cytoplasm] -> phosphate [vacuole]
   Genes: PHO91 [YNR013C]

2994. phosphate transport
   phosphate [vacuole] + 0.0005437 YNR013C [cytoplasm] -> phosphate [cytoplasm]
   Genes: PHO91 [YNR013C]

2995. protoporphyrinogen IX transport
   protoporphyrinogen [cytoplasm] <-> protoporphyrinogen [mitochondrion]

2996. protoporphyrinogen oxidase
   3 oxygen [mitochondrion] + 2 protoporphyrinogen [mitochondrion] + 3.25207e-05 YER014W [cytoplasm] -> 6 H2O [mitochondrion] + 2 protoporphyrin [mitochondrion]
   Genes: HEM14 [YER014W]

2997. PRPP transport
   PRPP [cytoplasm] <-> PRPP [mitochondrion]

2998. nicotinate-nucleotide diphosphorylase (carboxylating)
   2 H+ [mitochondrion] + PRPP [mitochondrion] + quinolinate [mitochondrion] + 0.00669445 YFR047C [cytoplasm] -> CO2 [mitochondrion] + diphosphate [mitochondrion] + nicotinic acid D-ribonucleotide [mitochondrion]
   Genes: BNA6 [YFR047C]

2999. pyrophosphate transport
   diphosphate [cytoplasm] <-> diphosphate [mitochondrion]

3000. quinolinate transport
   quinolinate [cytoplasm] <-> quinolinate [mitochondrion]

3001. reduced thioredoxin transport
   TRX1 [cytoplasm] <-> TRX1 [peroxisome]

3002. hydrogen peroxide reductase (thioredoxin)
   H+ [peroxisome] + hydrogen peroxide [peroxisome] + TRX1 [peroxisome] + 0.00025391 YGR209C [cytoplasm] + 0.00025391 YLR109W [cytoplasm] -> 2 H2O [peroxisome] + TRX1 disulphide [peroxisome]
   Genes: TRX2 [YGR209C] and AHP1 [YLR109W]

3003. hydrogen peroxide reductase (thioredoxin)
   H+ [peroxisome] + hydrogen peroxide [peroxisome] + TRX1 [peroxisome] + 0.000116487 YLR043C [cytoplasm] + 0.000116487 YLR109W [cytoplasm] -> 2 H2O [peroxisome] + TRX1 disulphide [peroxisome]
   Genes: TRX1 [YLR043C] and AHP1 [YLR109W]

3004. ribose transporter
   D-ribose [extracellular] + 0.000213779 YDR342C [cytoplasm] -> D-ribose [cytoplasm]
   Genes: HXT7 [YDR342C]

3005. ribose transporter
   D-ribose [extracellular] + 4.08342e-05 YHR092C [cytoplasm] -> D-ribose [cytoplasm]
   Genes: HXT4 [YHR092C]

3006. S-adenosyl-L-homocysteine transport
   S-adenosyl-L-homocysteine [cytoplasm] <-> S-adenosyl-L-homocysteine [mitochondrion]

3007. squalene transport
   squalene [cytoplasm] <-> squalene [endoplasmic reticulum]

3008. squalene epoxidase (NAD)
   H+ [endoplasmic reticulum] + oxygen [endoplasmic reticulum] + NADH [endoplasmic reticulum] + squalene [endoplasmic reticulum] + 2.73602e-05 YGR175C [cytoplasm] -> H2O [endoplasmic reticulum] + (S)-2,3-epoxysqualene [endoplasmic reticulum] + NAD [endoplasmic reticulum]
   Genes: ERG1 [YGR175C]

3009. squalene-2,3-epoxide transport
   (S)-2,3-epoxysqualene [endoplasmic reticulum] <-> (S)-2,3-epoxysqualene [cytoplasm]

3010. squalene epoxidase (NADP)
   H+ [endoplasmic reticulum] + NADPH [endoplasmic reticulum] + oxygen [endoplasmic reticulum] + squalene [endoplasmic reticulum] + 1.39172e-06 YGR175C [cytoplasm] -> NADP(+) [endoplasmic reticulum] + H2O [endoplasmic reticulum] + (S)-2,3-epoxysqualene [endoplasmic reticulum]
   Genes: ERG1 [YGR175C]

3011. succinate transport
   succinate [extracellular] <-> succinate [cytoplasm]

3012. succinate transport
   phosphate [mitochondrion] + succinate [cytoplasm] + 1.09239e-06 YLR348C [cytoplasm] -> phosphate [cytoplasm] + succinate [mitochondrion]
   Genes: DIC1 [YLR348C]

3013. thymidine transport
   thymidine [extracellular] <-> thymidine [cytoplasm]

3014. tryptophol transport
   tryptophol [cytoplasm] <-> tryptophol [extracellular]

3015. water diffusion
   H2O [cytoplasm] -> H2O [endoplasmic reticulum]
   Genes: AQY2 [YLL052C]

3016. water diffusion
   H2O [endoplasmic reticulum] -> H2O [cytoplasm]
   Genes: AQY2 [YLL052C]

3017. water diffusion
   H2O [cytoplasm] -> H2O [endoplasmic reticulum]
   Genes: AQY1 [YPR192W]

3018. water diffusion
   H2O [endoplasmic reticulum] -> H2O [cytoplasm]
   Genes: AQY1 [YPR192W]

3019. water diffusion
   H2O [cytoplasm] <-> H2O [Golgi]

3020. water diffusion
   H2O [cytoplasm] <-> H2O [mitochondrion]

3021. water diffusion
   H2O [cytoplasm] <-> H2O [nucleus]

3022. water diffusion
   H2O [cytoplasm] <-> H2O [peroxisome]